One subsystem of Sulfurospirillum_0 (cgj-tang/MAMBO_MCMC_run), a genome-scale metabolic model of Sulfurospirillum deleyianum DSM 6946: 17 reactions and 21 genes.
The model file names no subsystems; reactions are grouped by the subsystem or pathway that their identifiers have in BiGG, VMH, KEGG or MetaCyc, so a group may be only a fragment of its pathway.

1. ATP:L-aspartate 4-phosphotransferase, EC 2.7.2.4
   ATP + L-Aspartate <-> ADP + 4-Phospho-L-aspartate  (cytosol_0)
   Genes: (fig|525898.7.peg.1398) or (fig|525898.7.peg.1372)

2. L-Aspartate-4-semialdehyde:NADP+ oxidoreductase (phosphorylating), EC 1.2.1.11
   NADPH + H+ + 4-Phospho-L-aspartate -> NADP + Phosphate + L-Aspartate4-semialdehyde  (cytosol_0)
   Genes: (fig|525898.7.peg.322) or (fig|525898.7.peg.322)

3. L-Homoserine:NAD+ oxidoreductase, EC 1.1.1.3
   NAD + L-Homoserine <-> NADH + H+ + L-Aspartate4-semialdehyde  (cytosol_0)
   Genes: (fig|525898.7.peg.172) or (fig|525898.7.peg.172)

4. L-Homoserine:NADP+ oxidoreductase, EC 1.1.1.3
   NADP + L-Homoserine <-> NADPH + H+ + L-Aspartate4-semialdehyde  (cytosol_0)
   Genes: (fig|525898.7.peg.172) or (fig|525898.7.peg.172)

5. ATP:(R)-glycerate 3-phosphotransferase, EC 2.7.1.31
   ATP + Glycerate <-> ADP + H+ + 3-Phosphoglycerate  (cytosol_0)
   Genes: (fig|525898.7.peg.2281) or (fig|525898.7.peg.117)

6. 3-Phospho-D-glycerate:NAD+ 2-oxidoreductase, EC 1.1.1.95
   NAD + 3-Phosphoglycerate <-> NADH + H+ + 3-Phosphonooxypyruvate  (cytosol_0)
   Genes: (fig|525898.7.peg.94) or (fig|525898.7.peg.625) or (fig|525898.7.peg.1222)

7. 3-Phosphoserine:2-oxoglutarate aminotransferase, EC 2.6.1.52
   2-Oxoglutarate + phosphoserine <-> L-Glutamate + 3-Phosphonooxypyruvate  (cytosol_0)
   Genes: fig|525898.7.peg.1950

8. ATP:L-homoserine O-phosphotransferase, EC 2.7.1.39
   ATP + L-Homoserine <-> ADP + H+ + O-Phospho-L-homoserine  (cytosol_0)
   Genes: fig|525898.7.peg.249

9. O phospho L homoserine phosphate lyase adding waterL threonine forming, EC 4.2.3.1, 4.2.99.2
   H2O + O-Phospho-L-homoserine -> Phosphate + L-Threonine  (cytosol_0)
   Genes: fig|525898.7.peg.1373

10. L threonine ammonia lyase 2 oxobutanoate forming, EC 4.3.1.19
   L-Threonine -> NH3 + 2-Oxobutyrate  (cytosol_0)
   Genes: fig|525898.7.peg.1030

11. L-Arginine:glycine amidinotransferase, EC 2.1.4.1
   Glycine + L-Arginine <-> Ornithine + Glycocyamine  (cytosol_0)
   Genes: fig|525898.7.peg.212

12. O phospho L serine phosphohydrolase, EC 3.1.3.3
   H2O + phosphoserine -> Phosphate + L-Serine  (cytosol_0)
   Genes: fig|525898.7.peg.211

13. 5,10-Methylenetetrahydrofolate:glycine hydroxymethyltransferase, EC 2.1.2.1
   H2O + Glycine + 5-10-Methylenetetrahydrofolate <-> L-Serine + Tetrahydrofolate  (cytosol_0)
   Genes: fig|525898.7.peg.584

14. L serine hydro lyase adding 1 C indol 3 ylglycerol 3 phosphate L tryptophan and glyceraldehyde 3 phosphate forming, EC 4.2.1.20
   L-Serine + Indoleglycerol phosphate -> H2O + L-Tryptophan + Glyceraldehyde3-phosphate  (cytosol_0)
   Genes: ((fig|525898.7.peg.851) and (fig|525898.7.peg.409)) or (fig|525898.7.peg.386)

15. S aminomethyldihydrolipoylprotein 6S tetrahydrofolate aminomethyltransferase ammonia forming, EC 2.1.2.10
   Tetrahydrofolate + S-Aminomethyldihydrolipoylprotein -> NH3 + 5-10-Methylenetetrahydrofolate + Dihydrolipolprotein  (cytosol_0)
   Genes: fig|525898.7.peg.2189

16. rxn12191, EC 1.1.1.-, 1.1.1.1
   NADP + Choline <-> NADPH + H+ + Betaine aldehyde  (cytosol_0)
   Genes: fig|525898.7.peg.576

17. choline dehydrogenase, EC 1.1.1.1
   NAD + Choline <-> NADH + H+ + Betaine aldehyde  (cytosol_0)
   Genes: fig|525898.7.peg.576

Genes: fig|525898.7.peg.1398, fig|525898.7.peg.1372, fig|525898.7.peg.2281, fig|525898.7.peg.117, fig|525898.7.peg.584, fig|525898.7.peg.172, fig|525898.7.peg.322, fig|525898.7.peg.1030, fig|525898.7.peg.249, fig|525898.7.peg.212, fig|525898.7.peg.211, fig|525898.7.peg.576, fig|525898.7.peg.1373, fig|525898.7.peg.94, fig|525898.7.peg.625, fig|525898.7.peg.1222, fig|525898.7.peg.2189, fig|525898.7.peg.851, fig|525898.7.peg.409, fig|525898.7.peg.386, fig|525898.7.peg.1950

Subsystem: Glycine, serine and threonine metabolism